# Microbial metabolism in diverse environments - Neorhizobium petrolearium (part 1 of 3)
KEGG pathway npm01120
Organism: Neorhizobium petrolearium (Prokaryotes > Bacteria > Alphaproteobacteria > Neorhizobium)
Genes are placed on KEGG's reference pathway by orthology. The organism may not use every step.
Only part of this genome's gene assignments is listed here.
Class: Pathway map

[Reductive pentose phosphate cycle (Calvin cycle) (module M00165, complete in this genome)]
Step 1: CO2 + D-Ribulose 1,5-bisphosphate <=> 3-Phospho-D-glycerate. D-Ribulose 1,5-bisphosphate + CO2 + H2O <=> 2 3-Phospho-D-glycerate (R00024, EC 4.1.1.39). Catalysed by ribulose-bisphosphate carboxylase large chain: QEO92_19150; ribulose-bisphosphate carboxylase small chain: QEO92_19145.
Step 2: 3-Phospho-D-glycerate <=> 3-Phospho-D-glyceroyl phosphate. ATP + 3-Phospho-D-glycerate <=> ADP + 3-Phospho-D-glyceroyl phosphate (R01512, EC 2.7.2.3). Catalysed by phosphoglycerate kinase: QEO92_16515.
Step 3: 3-Phospho-D-glyceroyl phosphate <=> D-Glyceraldehyde 3-phosphate. D-Glyceraldehyde 3-phosphate + Orthophosphate + NAD+ <=> 3-Phospho-D-glyceroyl phosphate + NADH + H+ (R01061, EC 1.2.1.12). Catalysed by glyceraldehyde 3-phosphate dehydrogenase (phosphorylating): gap (QEO92_16495).
Step 4: D-Glyceraldehyde 3-phosphate <=> Glycerone phosphate (R01015, EC 5.3.1.1). Catalysed by triosephosphate isomerase (TIM): tpiA (QEO92_09995).
Step 5: D-Glyceraldehyde 3-phosphate + Glycerone phosphate <=> D-Fructose 1,6-bisphosphate. D-Fructose 1,6-bisphosphate <=> Glycerone phosphate + D-Glyceraldehyde 3-phosphate (R01068, EC 4.1.2.13). Catalysed by fructose-bisphosphate aldolase, class I: QEO92_16520; fructose-bisphosphate aldolase, class II: fba (QEO92_19155).
Step 6: D-Fructose 1,6-bisphosphate <=> D-Fructose 6-phosphate. D-Fructose 1,6-bisphosphate + H2O <=> D-Fructose 6-phosphate + Orthophosphate (R00762, EC 3.1.3.11). Catalysed by fructose-1,6-bisphosphatase I: QEO92_19170.
Step 7: D-Fructose 6-phosphate + D-Glyceraldehyde 3-phosphate <=> D-Erythrose 4-phosphate + D-Xylulose 5-phosphate (R01067, EC 2.2.1.1). Catalysed by transketolase: QEO92_15235, QEO92_15240, tkt (QEO92_16490), tkt (QEO92_19160).
Step 8: D-Erythrose 4-phosphate + Glycerone phosphate <=> Sedoheptulose 1,7-bisphosphate. Sedoheptulose 1,7-bisphosphate <=> Glycerone phosphate + D-Erythrose 4-phosphate (R01829, EC 4.1.2.13). Catalysed by fructose-bisphosphate aldolase, class I: QEO92_16520; fructose-bisphosphate aldolase, class II: fba.
Step 9: From the product of step 7: D-Erythrose 4-phosphate + D-Fructose 6-phosphate <=> Sedoheptulose 7-phosphate + D-Glyceraldehyde 3-phosphate. Sedoheptulose 7-phosphate + D-Glyceraldehyde 3-phosphate <=> D-Erythrose 4-phosphate + D-Fructose 6-phosphate (R08575, EC 2.2.1.2). Catalysed by transaldolase: tal (QEO92_17240).
Step 10: From the product of step 8: Sedoheptulose 1,7-bisphosphate <=> Sedoheptulose 7-phosphate. Reaction R01845.
Step 11: Sedoheptulose 7-phosphate + D-Glyceraldehyde 3-phosphate <=> D-Ribose 5-phosphate + D-Xylulose 5-phosphate (R01641, EC 2.2.1.1). Catalysed by transketolase: QEO92_15235, QEO92_15240, tkt.
Step 12: D-Ribose 5-phosphate <=> D-Ribulose 5-phosphate (R01056, EC 5.3.1.6). Catalysed by ribose 5-phosphate isomerase A: rpiA (QEO92_09235).
Step 13: From the product of step 11: D-Xylulose 5-phosphate <=> D-Ribulose 5-phosphate. D-Ribulose 5-phosphate <=> D-Xylulose 5-phosphate (R01529, EC 5.1.3.1). Catalysed by ribulose-phosphate 3-epimerase: rpe (QEO92_09495), rpe (QEO92_19135).
Step 14: D-Ribulose 5-phosphate <=> D-Ribulose 1,5-bisphosphate. ATP + D-Ribulose 5-phosphate <=> ADP + D-Ribulose 1,5-bisphosphate (R01523, EC 2.7.1.19). Catalysed by phosphoribulokinase: QEO92_19165.

[Pentose phosphate pathway (Pentose phosphate cycle) (module M00004, complete in this genome)]
Step 1: beta-D-Glucose 6-phosphate <=> D-Glucono-1,5-lactone 6-phosphate. beta-D-Glucose 6-phosphate + NADP+ <=> D-Glucono-1,5-lactone 6-phosphate + NADPH + H+ (R02736, EC 1.1.1.363, 1.1.1.49). Catalysed by glucose-6-phosphate 1-dehydrogenase: zwf (QEO92_01665). Alternatively: beta-D-Glucose 6-phosphate + NAD+ <=> D-Glucono-1,5-lactone 6-phosphate + NADH + H+ (R10907, EC 1.1.1.363). Catalysed by glucose-6-phosphate 1-dehydrogenase: zwf.
Step 2: D-Glucono-1,5-lactone 6-phosphate <=> 6-Phospho-D-gluconate. D-Glucono-1,5-lactone 6-phosphate + H2O <=> 6-Phospho-D-gluconate (R02035, EC 3.1.1.31). Catalysed by 6-phosphogluconolactonase: pgl (QEO92_01660).
Step 3: 6-Phospho-D-gluconate <=> D-Ribulose 5-phosphate. 6-Phospho-D-gluconate + NADP+ <=> D-Ribulose 5-phosphate + CO2 + NADPH + H+ (R01528, EC 1.1.1.44). Catalysed by 6-phosphogluconate dehydrogenase: gndA (QEO92_10415). Alternatively: 6-Phospho-D-gluconate + NAD+ <=> D-Ribulose 5-phosphate + CO2 + NADH + H+ (R10221, EC 1.1.1.343). Catalysed by 6-phosphogluconate dehydrogenase: gndA.
Step 4: D-Ribulose 5-phosphate <=> D-Xylulose 5-phosphate. Reaction R01529 (rpe), as in step 13 of module M00165.
Step 5: From the product of step 3: D-Ribulose 5-phosphate <=> D-Ribose 5-phosphate. Reaction R01056 (rpiA), as in step 12 of module M00165.
Step 6: D-Ribose 5-phosphate + D-Xylulose 5-phosphate <=> Sedoheptulose 7-phosphate + D-Glyceraldehyde 3-phosphate. Reaction R01641 (QEO92_15235, QEO92_15240, tkt), as in step 11 of module M00165.
Step 7: Sedoheptulose 7-phosphate + D-Glyceraldehyde 3-phosphate <=> D-Erythrose 4-phosphate + D-Fructose 6-phosphate. Reaction R08575 (tal), as in step 9 of module M00165.
Step 8: D-Erythrose 4-phosphate + D-Xylulose 5-phosphate <=> D-Fructose 6-phosphate + D-Glyceraldehyde 3-phosphate. Reaction R01067 (QEO92_15235, QEO92_15240, tkt), as in step 7 of module M00165.
Step 9: D-Fructose 6-phosphate <=> alpha-D-Glucose 6-phosphate. alpha-D-Glucose 6-phosphate <=> D-Fructose 6-phosphate (R13199, EC 5.3.1.9). Catalysed by glucose-6-phosphate isomerase: pgi (QEO92_00450).
Step 10: alpha-D-Glucose 6-phosphate <=> beta-D-Glucose 6-phosphate (R02739, EC 5.3.1.9). Catalysed by glucose-6-phosphate isomerase: pgi.

[Denitrification, nitrate => nitrogen (module M00529, complete in this genome)]
Step 1: Nitrate <=> Nitrite. Nitrite + Acceptor + H2O <=> Nitrate + Reduced acceptor (R00798, EC 1.7.99.-). Catalysed by assimilatory nitrate reductase catalytic subunit: QEO92_21020; nitrate reductase (cytochrome): napA (QEO92_30615), napA (QEO92_31785); nitrate reductase (cytochrome), electron transfer subunit: QEO92_30620, QEO92_31790.
Alternative to step 1: Nitrate => Nitrite. 2 Ferrocytochrome + Nitrate <=> 2 Ferricytochrome + Nitrite + H2O (R03071, EC 1.9.6.1). Catalysed by nitrate reductase (cytochrome): napA.
Step 2: Nitrite <=> Nitric oxide. Nitric oxide + H2O + Ferricytochrome c <=> Nitrite + Ferrocytochrome c + H+ (R00783, EC 1.7.2.1). Catalysed by nitrite reductase (NO-forming): nirK (QEO92_12125). Alternatively: Nitric oxide + H2O + Oxidized azurin <=> Nitrite + Reduced azurin + H+ (R00785, EC 1.7.2.1). Catalysed by nitrite reductase (NO-forming): nirK.
Step 3: Nitric oxide <=> Nitrous oxide. 2 Nitric oxide + 2 Ferrocytochrome c + 2 H+ <=> Nitrous oxide + 2 Ferricytochrome c + H2O (R00294, EC 1.7.2.5). Catalysed by nitric oxide reductase subunit C: QEO92_30535; nitric oxide reductase subunit B: QEO92_30530.
Step 4: Nitrous oxide <=> Nitrogen. Nitrogen + 2 Ferricytochrome c + H2O <=> Nitrous oxide + 2 Ferrocytochrome c + 2 H+ (R02804, EC 1.7.2.4). Catalysed by nitrous-oxide reductase: nosZ (QEO92_18860).

[Entner-Doudoroff pathway, glucose-6P => glyceraldehyde-3P + pyruvate (module M00008, complete in this genome)]
Step 1: beta-D-Glucose 6-phosphate <=> D-Glucono-1,5-lactone 6-phosphate. Reaction R02736 (zwf), as in step 1 of module M00004.
Step 2: D-Glucono-1,5-lactone 6-phosphate <=> 6-Phospho-D-gluconate. Reaction R02035 (pgl), as in step 2 of module M00004.
Step 3: 6-Phospho-D-gluconate <=> 2-Dehydro-3-deoxy-6-phospho-D-gluconate. 6-Phospho-D-gluconate <=> 2-Dehydro-3-deoxy-6-phospho-D-gluconate + H2O (R02036, EC 4.2.1.12). Catalysed by phosphogluconate dehydratase: edd (QEO92_01655).
Step 4: 2-Dehydro-3-deoxy-6-phospho-D-gluconate <=> D-Glyceraldehyde 3-phosphate + Pyruvate (R05605, EC 4.1.2.14). Catalysed by 2-dehydro-3-deoxyphosphogluconate aldolase / (4S)-4-hydroxy-2-oxoglutarate aldolase: QEO92_27140.

[Assimilatory sulfate reduction, sulfate => H2S (module M00176, complete in this genome)]
Step 1: Sulfate <=> Adenylyl sulfate. ATP + Sulfate <=> Diphosphate + Adenylyl sulfate (R00529, EC 2.7.7.4). Catalysed by bifunctional enzyme CysN/CysC: cysN (QEO92_27670); sulfate adenylyltransferase subunit 1: cysN (QEO92_03265); sulfate adenylyltransferase subunit 2: cysD (QEO92_03270), cysD (QEO92_27665).
Step 2: Adenylyl sulfate <=> 3'-Phosphoadenylyl sulfate. ATP + Adenylyl sulfate <=> ADP + 3'-Phosphoadenylyl sulfate (R00509, EC 2.7.1.25). Catalysed by bifunctional enzyme CysN/CysC: cysN.
Step 3: 3'-Phosphoadenylyl sulfate <=> Sulfite. Thioredoxin + 3'-Phosphoadenylyl sulfate <=> Thioredoxin disulfide + Sulfite + Adenosine 3',5'-bisphosphate (R02021, EC 1.8.4.8). Catalysed by phosphoadenosine phosphosulfate reductase: QEO92_03275.
Step 4: Sulfite <=> Hydrogen sulfide. Hydrogen sulfide + 3 NADP+ + 3 H2O <=> Sulfite + 3 NADPH + 3 H+ (R00858, EC 1.8.1.2). Catalysed by sulfite reductase (NADPH) flavoprotein alpha-component: QEO92_19575; sulfite reductase (NADPH) hemoprotein beta-component: QEO92_08895.

[Ectoine degradation, ectoine => aspartate (module M00919, complete in this genome)]
Step 1: Ectoine <=> N(alpha)-Acetyl-L-2,4-diaminobutyrate. Ectoine + H2O <=> N(alpha)-Acetyl-L-2,4-diaminobutyrate (R09800, EC 3.5.4.44). Catalysed by ectoine hydrolase: doeA (QEO92_19405).
Step 2: N(alpha)-Acetyl-L-2,4-diaminobutyrate <=> L-2,4-Diaminobutanoate. N(alpha)-Acetyl-L-2,4-diaminobutyrate + H2O <=> L-2,4-Diaminobutanoate + Acetate (R09801, EC 3.5.1.125). Catalysed by N2-acetyl-L-2,4-diaminobutanoate deacetylase: QEO92_06315, doeB (QEO92_19400).
Step 3: L-2,4-Diaminobutanoate <=> L-Aspartate 4-semialdehyde. L-Glutamate + L-Aspartate 4-semialdehyde <=> 2-Oxoglutarate + L-2,4-Diaminobutanoate (R06977, EC 2.6.1.76). Catalysed by L-2,4-diaminobutyrate transaminase: QEO92_19460.
Step 4: L-Aspartate 4-semialdehyde <=> L-Aspartate. L-Aspartate 4-semialdehyde + NAD+ + H2O <=> L-Aspartate + NADH + H+ (R09805, EC 1.2.1.-). Catalysed by aspartate-semialdehyde dehydrogenase: QEO92_19455.

[Assimilatory nitrate reduction, nitrate => ammonia (module M00531, complete in this genome)]
Step 1: Nitrate <=> Nitrite. Reaction R00798 (QEO92_21020, napA, QEO92_30620, QEO92_31790), as in step 1 of module M00529.
Step 2: Nitrite <=> Ammonia. Ammonia + 3 NAD+ + 2 H2O <=> Nitrite + 3 NADH + 3 H+ (R00787, EC 1.7.1.4). Catalysed by nitrite reductase [NAD(P)H] small subunit: nirD (QEO92_18215), nirD (QEO92_21025); nitrite reductase [NAD(P)H] large subunit: nirB (QEO92_18210). Alternatively: Ammonia + 3 NADP+ + 2 H2O <=> Nitrite + 3 NADPH + 3 H+ (R00789, EC 1.7.1.4). Catalysed by nitrite reductase [NAD(P)H] small subunit: nirD; nitrite reductase [NAD(P)H] large subunit: nirB.

[CAM (Crassulacean acid metabolism), light (module M00169, complete in this genome)]
Step 1: (S)-Malate <=> Pyruvate + CO2. (S)-Malate + NADP+ <=> Pyruvate + CO2 + NADPH + H+ (R00216, EC 1.1.1.40). Catalysed by malate dehydrogenase (oxaloacetate-decarboxylating)(NADP+): QEO92_00130, QEO92_09275.
Step 2: Pyruvate <=> Phosphoenolpyruvate. ATP + Pyruvate + Orthophosphate <=> AMP + Phosphoenolpyruvate + Diphosphate (R00206, EC 2.7.9.1). Catalysed by pyruvate, orthophosphate dikinase: ppdK (QEO92_03075).

[Reductive citrate cycle (Arnon-Buchanan cycle) (module M00173, partly present)]
Step 1: Acetyl-CoA <=> Pyruvate. Reaction R01196 or R10866.
Step 2: Pyruvate <=> Phosphoenolpyruvate. ATP + Pyruvate + H2O <=> AMP + Phosphoenolpyruvate + Orthophosphate (R00199, EC 2.7.9.2). Catalysed by pyruvate, water dikinase: ppsA (QEO92_18495). Alternatively: Reaction R00206 (ppdK), as in step 2 of module M00169.
Step 3: Phosphoenolpyruvate <=> Oxaloacetate. Reaction R00345.
Alternative to steps 2-3: Pyruvate <=> Oxaloacetate. ATP + Pyruvate + HCO3- <=> ADP + Orthophosphate + Oxaloacetate (R00344, EC 6.4.1.1). Catalysed by pyruvate carboxylase: pyc (QEO92_21995).
Step 4: Oxaloacetate <=> (S)-Malate. (S)-Malate + NAD+ <=> Oxaloacetate + NADH + H+ (R00342, EC 1.1.1.37). Catalysed by malate dehydrogenase: mdh (QEO92_21350).
Step 5: (S)-Malate <=> Fumarate. (S)-Malate <=> Fumarate + H2O (R01082, EC 4.2.1.2). Catalysed by fumarate hydratase, class II: fumC (QEO92_09215).
Step 6: Fumarate <=> Succinate. Quinone + Succinate <=> Hydroquinone + Fumarate (R02164, EC 1.3.5.1). Catalysed by succinate dehydrogenase flavoprotein subunit: sdhA (QEO92_21375); succinate dehydrogenase iron-sulfur subunit: QEO92_21365; succinate dehydrogenase cytochrome b subunit: sdhC (QEO92_21385); succinate dehydrogenase membrane anchor subunit: sdhD (QEO92_21380).
Step 7: Succinate <=> Succinyl-CoA. ATP + Succinate + CoA <=> ADP + Orthophosphate + Succinyl-CoA (R00405, EC 6.2.1.5). Catalysed by succinyl-CoA synthetase alpha subunit: sucD (QEO92_21340); succinyl-CoA synthetase beta subunit: sucC (QEO92_21345).
Step 8: Succinyl-CoA <=> 2-Oxoglutarate. Reaction R01197.
Step 9: 2-Oxoglutarate <=> Isocitrate. Isocitrate + NADP+ <=> 2-Oxoglutarate + CO2 + NADPH + H+ (R00267, EC 1.1.1.42). Catalysed by isocitrate dehydrogenase: QEO92_08305.
Step 10: Isocitrate <=> cis-Aconitate. Isocitrate <=> cis-Aconitate + H2O (R01900, EC 4.2.1.3). Catalysed by aconitate hydratase: acnA (QEO92_14670), acnA (QEO92_21625).
Step 11: cis-Aconitate <=> Citrate. Citrate <=> cis-Aconitate + H2O (R01325, EC 4.2.1.3). Catalysed by aconitate hydratase: acnA.
Step 12: Citrate <=> (3S)-Citryl-CoA. Reaction R01322.
Step 13: (3S)-Citryl-CoA <=> Oxaloacetate + Acetyl-CoA. Reaction R00354.

[Catechol meta-cleavage, catechol => acetyl-CoA / 4-methylcatechol => propanoyl-CoA (module M00569, partly present)]
Step 1: Catechol <=> 2-Hydroxymuconate semialdehyde. Catechol + Oxygen <=> 2-Hydroxymuconate semialdehyde (R00816, EC 1.13.11.2). Catalysed by catechol 2,3-dioxygenase: QEO92_31590; catechol 2,3-dioxygenase: QEO92_03780.
Step 2: 2-Hydroxymuconate semialdehyde <=> 2-Hydroxymuconate. Reaction R02762.
Step 3: 2-Hydroxymuconate <=> gamma-Oxalocrotonate (R03966, EC 5.3.2.6). Catalysed by 4-oxalocrotonate tautomerase: QEO92_22865.
Step 4: gamma-Oxalocrotonate <=> 2-Hydroxy-2,4-pentadienoate. Reaction R02602.
Step 5: 2-Hydroxy-2,4-pentadienoate <=> 4-Hydroxy-2-oxopentanoate. Reaction R02601.
Step 6: 4-Hydroxy-2-oxopentanoate <=> Pyruvate + Acetaldehyde. Acetaldehyde + Pyruvate <=> 4-Hydroxy-2-oxopentanoate (R00750, EC 4.1.3.39). Catalysed by 4-hydroxy-2-oxovalerate/4-hydroxy-2-oxohexanoate aldolase: dmpG (QEO92_31660).
Step 7: Acetaldehyde <=> Acetyl-CoA. Acetaldehyde + CoA + NAD+ <=> Acetyl-CoA + NADH + H+ (R00228, EC 1.2.1.10). Catalysed by acetaldehyde/propanal dehydrogenase: QEO92_31655.
Step 8: New starting compound: 4-Methylcatechol <=> 2-Hydroxy-5-methyl-cis,cis-muconic semialdehyde. 4-Methylcatechol + Oxygen <=> 2-Hydroxy-5-methyl-cis,cis-muconic semialdehyde (R05295, EC 1.13.11.2). Catalysed by catechol 2,3-dioxygenase: QEO92_31590; catechol 2,3-dioxygenase: QEO92_03780.
Step 9: 2-Hydroxy-5-methyl-cis,cis-muconic semialdehyde <=> 2-Hydroxy-5-methyl-cis,cis-muconate. Reaction R05353.
Step 10: 2-Hydroxy-5-methyl-cis,cis-muconate <=> 2-Oxo-5-methyl-cis-muconate (R05389, EC 5.3.2.6). Catalysed by 4-oxalocrotonate tautomerase: QEO92_22865.
Step 11: 2-Oxo-5-methyl-cis-muconate <=> 2-Hydroxy-cis-hex-2,4-dienoate. Reaction R05374.
Step 12: 2-Hydroxy-cis-hex-2,4-dienoate <=> 4-Hydroxy-2-oxohexanoic acid. Reaction R05864.
Step 13: 4-Hydroxy-2-oxohexanoic acid <=> Pyruvate + Propanal. Propanal + Pyruvate <=> 4-Hydroxy-2-oxohexanoic acid (R05298, EC 4.1.3.43). Catalysed by 4-hydroxy-2-oxovalerate/4-hydroxy-2-oxohexanoate aldolase: dmpG.
Step 14: Propanal <=> Propanoyl-CoA. Propanal + NAD+ + CoA <=> Propanoyl-CoA + NADH + H+ (R09097, EC 1.2.1.87). Catalysed by acetaldehyde/propanal dehydrogenase: QEO92_31655.

[Formaldehyde assimilation, serine pathway (module M00346, partly present)]
Step 1: Glycine <=> L-Serine. 5,10-Methylenetetrahydrofolate + Glycine + H2O <=> Tetrahydrofolate + L-Serine (R00945, EC 2.1.2.1). Catalysed by glycine hydroxymethyltransferase: glyA (QEO92_05320).
Step 2: L-Serine <=> Hydroxypyruvate. Reaction R00588.
Step 3: Hydroxypyruvate <=> D-Glycerate. D-Glycerate + NAD+ <=> Hydroxypyruvate + NADH + H+ (R01388, EC 1.1.1.26, 1.1.1.29, 1.1.1.81). Catalysed by glyoxylate reductase: QEO92_25655; glycerate dehydrogenase: QEO92_00495; glyoxylate/hydroxypyruvate reductase: QEO92_25895.
Step 4: D-Glycerate <=> 2-Phospho-D-glycerate. D-Glycerate + ATP <=> 2-Phospho-D-glycerate + ADP (R08572, EC 2.7.1.165). Catalysed by glycerate 2-kinase: QEO92_29840.
Step 5: 2-Phospho-D-glycerate <=> Phosphoenolpyruvate. 2-Phospho-D-glycerate <=> Phosphoenolpyruvate + H2O (R00658, EC 4.2.1.11). Catalysed by enolase 1/2/3: eno (QEO92_08745).
Step 6: Phosphoenolpyruvate <=> Oxaloacetate. Reaction R00345.
Step 7: Oxaloacetate <=> (S)-Malate. Reaction R00342 (mdh), as in step 4 of module M00173.
Step 8: (S)-Malate <=> L-Malyl-CoA. Reaction R01256.
Step 9: L-Malyl-CoA <=> Glyoxylate. Reaction R00473.
Step 10: Glyoxylate <=> Glycine. Reaction R00588.

[Dimethylsulfoniopropionate (DMSP) degradation, demethylation pathway, DMSP => methanethiol (module M00990, partly present)]
Step 1: S,S-Dimethyl-beta-propiothetin <=> 3-(Methylthio)propanoate. Reaction R10333.
Step 2: 3-(Methylthio)propanoate <=> 3-(Methylthio)propanoyl-CoA. ATP + 3-(Methylthio)propanoate + CoA <=> AMP + Diphosphate + 3-(Methylthio)propanoyl-CoA (R10820, EC 6.2.1.44). Catalysed by 3-(methylthio)propionyl---CoA ligase: QEO92_22845, QEO92_31190.
Step 3: 3-(Methylthio)propanoyl-CoA <=> 3-(Methylthio)acryloyl-CoA. 3-(Methylthio)propanoyl-CoA + Acceptor <=> 3-(Methylthio)acryloyl-CoA + Reduced acceptor (R11130, EC 1.3.99.41). Catalysed by 3-(methylsulfanyl)propanoyl-CoA dehydrogenase: QEO92_01040, QEO92_02585, QEO92_22840.
Step 4: 3-(Methylthio)acryloyl-CoA <=> Methanethiol + Acetaldehyde. 3-(Methylthio)acryloyl-CoA + 2 H2O <=> Acetaldehyde + Methanethiol + CoA + CO2 (R10936, EC 4.2.1.155). Catalysed by (methylthio)acryloyl-CoA hydratase: QEO92_25050.

[Further reactions]
Acetyl-CoA <=> Malonyl-CoA. ATP + Acetyl-CoA + HCO3- <=> ADP + Orthophosphate + Malonyl-CoA (R00742, EC 6.4.1.2). Catalysed by acetyl-CoA carboxylase, biotin carboxylase subunit: accC (QEO92_06845); acetyl-CoA carboxylase carboxyl transferase subunit alpha: QEO92_20800; acetyl-CoA carboxylase carboxyl transferase subunit beta: accD (QEO92_23690); acetyl-CoA carboxylase biotin carboxyl carrier protein: accB (QEO92_06850).
3-Hydroxypropionyl-CoA <=> Propenoyl-CoA. 3-Hydroxypropionyl-CoA <=> Propenoyl-CoA + H2O (R03045, EC 4.2.1.17). Catalysed by enoyl-CoA hydratase: QEO92_26840; 3-hydroxyacyl-CoA dehydrogenase / enoyl-CoA hydratase / 3-hydroxybutyryl-CoA epimerase: QEO92_01050.
Propenoyl-CoA <=> Propanoyl-CoA. Propanoyl-CoA + NADP+ <=> Propenoyl-CoA + NADPH + H+ (R00919, EC 1.3.1.-). Catalysed by acrylyl-CoA reductase (NADPH): QEO92_30290.
Propanoyl-CoA <=> (S)-Methylmalonyl-CoA. ATP + Propanoyl-CoA + HCO3- <=> ADP + Orthophosphate + (S)-Methylmalonyl-CoA (R01859, EC 6.4.1.3). Catalysed by propionyl-CoA carboxylase alpha subunit: QEO92_24970; propionyl-CoA carboxylase beta subunit: QEO92_24955.
(S)-Methylmalonyl-CoA <=> (R)-Methylmalonyl-CoA. (R)-Methylmalonyl-CoA <=> (S)-Methylmalonyl-CoA (R02765, EC 5.1.99.1). Catalysed by methylmalonyl-CoA/ethylmalonyl-CoA epimerase: mce (QEO92_06610).
(R)-Methylmalonyl-CoA <=> Succinyl-CoA (R00833, EC 5.4.99.2). Catalysed by methylmalonyl-CoA mutase: scpA (QEO92_24975).
Crotonoyl-CoA <=> (S)-3-Hydroxybutanoyl-CoA. (S)-3-Hydroxybutanoyl-CoA <=> Crotonoyl-CoA + H2O (R03026, EC 4.2.1.17). Catalysed by enoyl-CoA hydratase: QEO92_26840; 3-hydroxyacyl-CoA dehydrogenase / enoyl-CoA hydratase / 3-hydroxybutyryl-CoA epimerase: QEO92_01050.
(S)-3-Hydroxybutanoyl-CoA <=> Acetoacetyl-CoA. (S)-3-Hydroxybutanoyl-CoA + NAD+ <=> Acetoacetyl-CoA + NADH + H+ (R01975, EC 1.1.1.35). Catalysed by 3-hydroxyacyl-CoA dehydrogenase / enoyl-CoA hydratase / 3-hydroxybutyryl-CoA epimerase: QEO92_01050; 3-hydroxyacyl-CoA dehydrogenase: QEO92_22485, QEO92_22835.
Acetoacetyl-CoA <=> Acetyl-CoA. 2 Acetyl-CoA <=> CoA + Acetoacetyl-CoA (R00238, EC 2.3.1.16, 2.3.1.9). Catalysed by acetyl-CoA C-acetyltransferase: QEO92_01045, QEO92_21940, QEO92_22100; acetyl-CoA acyltransferase: QEO92_22830.
Acetoacetyl-CoA <=> (R)-3-Hydroxybutanoyl-CoA. (R)-3-Hydroxybutanoyl-CoA + NADP+ <=> Acetoacetyl-CoA + NADPH + H+ (R01977, EC 1.1.1.36). Catalysed by acetoacetyl-CoA reductase: QEO92_21935.
(2S)-Ethylmalonyl-CoA <=> (2R)-Ethylmalonyl-CoA (R09979, EC 5.1.99.1). Catalysed by methylmalonyl-CoA/ethylmalonyl-CoA epimerase: mce.
Oxaloacetate + Acetyl-CoA <=> Citrate. Citrate + CoA <=> Acetyl-CoA + H2O + Oxaloacetate (R00351, EC 2.3.3.1). Catalysed by citrate synthase: gltA (QEO92_08720), QEO92_09970, QEO92_09980.
Isocitrate <=> Oxalosuccinate. Isocitrate + NADP+ <=> Oxalosuccinate + NADPH + H+ (R01899, EC 1.1.1.42). Catalysed by isocitrate dehydrogenase: QEO92_08305.
Oxalosuccinate <=> 2-Oxoglutarate. Oxalosuccinate <=> 2-Oxoglutarate + CO2 (R00268, EC 1.1.1.42). Catalysed by isocitrate dehydrogenase: QEO92_08305.
2-Oxoglutarate <=> L-Glutamate. L-Glutamate + NADP+ + H2O <=> 2-Oxoglutarate + Ammonia + NADPH + H+ (R00248, EC 1.4.1.13). Catalysed by glutamate synthase (NADPH) large chain: gltB (QEO92_16790); glutamate synthase (NADPH) small chain: QEO92_16780.
5-Oxopentanoate <=> Glutarate. 5-Oxopentanoate + NAD+ + H2O <=> Glutarate + NADH + H+ (R02401, EC 1.2.1.20). Catalysed by succinate-semialdehyde dehydrogenase / glutarate-semialdehyde dehydrogenase: gabD (QEO92_07530), QEO92_17545, QEO92_27295, QEO92_28915, QEO92_29745, QEO92_31350.
Glutarate <=> Glutaryl-CoA. Glutarate + Succinyl-CoA <=> Glutaryl-CoA + Succinate (R13035, EC 2.8.3.-). Catalysed by glutaryl-CoA transferase: QEO92_11380, QEO92_31345.
Glutaryl-CoA <=> Crotonoyl-CoA. Glutaryl-CoA + Electron-transferring flavoprotein <=> Crotonoyl-CoA + Reduced electron-transferring flavoprotein + CO2 (R02488, EC 1.3.8.6). Catalysed by glutaryl-CoA dehydrogenase: QEO92_17520.
D-Lysine <=> 6-Amino-2-oxohexanoate (R13034). Catalysed by D-lysine oxidase: QEO92_01830.
L-Pipecolate <=> (S)-2,3,4,5-Tetrahydropyridine-2-carboxylate. (S)-2,3,4,5-Tetrahydropyridine-2-carboxylate <=> L-Pipecolate (R08414). Catalysed by L-pipecolate oxidase: QEO92_23075.
L-2-Aminoadipate 6-semialdehyde <=> L-2-Aminoadipate (R13037). Catalysed by L-aminoadipate-semialdehyde dehydrogenase: QEO92_23080.
trans-Cinnamate <=> cis-3-(3-Carboxyethenyl)-3,5-cyclohexadiene-1,2-diol. trans-Cinnamate + Oxygen + NADH + H+ <=> cis-3-(3-Carboxyethenyl)-3,5-cyclohexadiene-1,2-diol + NAD+ (R06783, EC 1.14.12.19). Catalysed by 3-phenylpropionate/trans-cinnamate dioxygenase ferredoxin reductase component: QEO92_04485, QEO92_31595; 3-phenylpropionate/trans-cinnamate dioxygenase ferredoxin component: QEO92_31475.
trans-3-Hydroxycinnamate <=> trans-2,3-Dihydroxycinnamate. trans-3-Hydroxycinnamate + Oxygen + NADH + H+ <=> trans-2,3-Dihydroxycinnamate + H2O + NAD+ (R06787, EC 1.14.13.127). Catalysed by 3-(3-hydroxy-phenyl)propionate hydroxylase: QEO92_33035.
5-Carboxy-2-pentenoyl-CoA <=> (3S)-3-Hydroxyadipyl-CoA. 5-Carboxy-2-pentenoyl-CoA + H2O <=> (3S)-3-Hydroxyadipyl-CoA (R06942, EC 4.2.1.17). Catalysed by enoyl-CoA hydratase: QEO92_26840; 3-hydroxyacyl-CoA dehydrogenase / enoyl-CoA hydratase / 3-hydroxybutyryl-CoA epimerase: QEO92_01050.
(3S)-3-Hydroxyadipyl-CoA <=> 3-Oxoadipyl-CoA. (3S)-3-Hydroxyadipyl-CoA + NAD+ <=> 3-Oxoadipyl-CoA + NADH + H+ (R06941, EC 1.1.1.157, 1.1.1.35). Catalysed by 3-hydroxybutyryl-CoA dehydrogenase: QEO92_20605, paaC (QEO92_33120); 3-hydroxyacyl-CoA dehydrogenase / enoyl-CoA hydratase / 3-hydroxybutyryl-CoA epimerase: QEO92_01050.
3-Oxoadipyl-CoA <=> Succinyl-CoA. Succinyl-CoA + Acetyl-CoA <=> CoA + 3-Oxoadipyl-CoA (R00829, EC 2.3.1.16, 2.3.1.174). Catalysed by acetyl-CoA acyltransferase: QEO92_22830; 3-oxoadipyl-CoA thiolase: pcaF (QEO92_27885), pcaF (QEO92_31140).
Biphenyl <=> cis-2,3-Dihydro-2,3-dihydroxybiphenyl. Biphenyl + Oxygen + NADH + H+ <=> cis-2,3-Dihydro-2,3-dihydroxybiphenyl + NAD+ (R05263, EC 1.14.12.18). Catalysed by biphenyl 2,3-dioxygenase subunit alpha: QEO92_31485; biphenyl 2,3-dioxygenase subunit beta: QEO92_31480.
Biphenyl <=> cis-2,3-Dihydro-2,3-dihydroxybiphenyl. Biphenyl + Oxygen + NADPH + H+ <=> cis-2,3-Dihydro-2,3-dihydroxybiphenyl + NADP+ (R05264, EC 1.14.12.18). Catalysed by biphenyl 2,3-dioxygenase subunit alpha: QEO92_31485; biphenyl 2,3-dioxygenase subunit beta: QEO92_31480.
cis-2,3-Dihydro-2,3-dihydroxybiphenyl <=> Biphenyl-2,3-diol. cis-2,3-Dihydro-2,3-dihydroxybiphenyl + NAD+ <=> Biphenyl-2,3-diol + NADH + H+ (R05239, EC 1.3.1.56). Catalysed by cis-2,3-dihydrobiphenyl-2,3-diol dehydrogenase: hcaB (QEO92_31470).
4-Chlorobiphenyl <=> cis-2,3-Dihydro-2,3-dihydroxy-4'-chlorobiphenyl. 4-Chlorobiphenyl + Oxygen + NADH + H+ <=> cis-2,3-Dihydro-2,3-dihydroxy-4'-chlorobiphenyl + NAD+ (R05261, EC 1.14.12.18). Catalysed by biphenyl 2,3-dioxygenase subunit alpha: QEO92_31485; biphenyl 2,3-dioxygenase subunit beta: QEO92_31480.
4-Chlorobiphenyl <=> cis-2,3-Dihydro-2,3-dihydroxy-4'-chlorobiphenyl. 4-Chlorobiphenyl + Oxygen + NADPH + H+ <=> cis-2,3-Dihydro-2,3-dihydroxy-4'-chlorobiphenyl + NADP+ (R05262, EC 1.14.12.18). Catalysed by biphenyl 2,3-dioxygenase subunit alpha: QEO92_31485; biphenyl 2,3-dioxygenase subunit beta: QEO92_31480.
cis-2,3-Dihydro-2,3-dihydroxy-4'-chlorobiphenyl <=> 2,3-Dihydroxy-4'-chlorobiphenyl. cis-2,3-Dihydro-2,3-dihydroxy-4'-chlorobiphenyl + NAD+ <=> 2,3-Dihydroxy-4'-chlorobiphenyl + NADH + H+ (R05241, EC 1.3.1.56). Catalysed by cis-2,3-dihydrobiphenyl-2,3-diol dehydrogenase: hcaB.
CO2 <=> Formylmethanofuran. Formylmethanofuran + 2 Oxidized ferredoxin + H2O <=> Methanofuran + 2 Reduced ferredoxin + CO2 + 2 H+ (R03015, EC 1.2.7.12). Catalysed by formylmethanofuran dehydrogenase subunit A: QEO92_19190; formylmethanofuran dehydrogenase subunit B: QEO92_19195; formylmethanofuran dehydrogenase subunit C: QEO92_19180.
Formylmethanofuran <=> 5-Formyl-5,6,7,8-tetrahydromethanopterin. Formylmethanofuran + 5,6,7,8-Tetrahydromethanopterin <=> Methanofuran + 5-Formyl-5,6,7,8-tetrahydromethanopterin (R03390, EC 2.3.1.101). Catalysed by formylmethanofuran--tetrahydromethanopterin N-formyltransferase: fhcD (QEO92_19185).
